unknown_taxon_SEED_model (freiburgermsu/CommScores): Reactions with no subsystem (part 3 of 4)
Organism: an organism or community that the file does not name
359 reactions and 522 genes.

reaction | equation | compartment | EC | gene rule | PMID
rxn09450_c0: fatty-acid--CoA ligase (hexadecenoate), peroxisomal | ATP + CoA + hexadecenoate → PPi + AMP + Hexadecenoyl-CoA | cytosol | - | PP_S15_assembly.RAST.CDS.1549 or PP_S15_assembly.RAST.CDS.1549_mRNA or PP_S15_assembly.RAST.CDS.170 or PP_S15_assembly.RAST.CDS.170_mRNA or PP_S15_assembly.RAST.CDS.171 or PP_S15_assembly.RAST.CDS.171_mRNA or PP_S15_assembly.RAST.CDS.2329 or PP_S15_assembly.RAST.CDS.2329_mRNA or PP_S15_assembly.RAST.CDS.2330 or PP_S15_assembly.RAST.CDS.2330_mRNA or PP_S15_assembly.RAST.CDS.276 or PP_S15_assembly.RAST.CDS.276_mRNA or PP_S15_assembly.RAST.CDS.2773 or PP_S15_assembly.RAST.CDS.2773_mRNA or PP_S15_assembly.RAST.CDS.3271 or PP_S15_assembly.RAST.CDS.3453 or PP_S15_assembly.RAST.CDS.3453_mRNA or PP_S15_assembly.RAST.CDS.383 or PP_S15_assembly.RAST.CDS.383_mRNA or PP_S15_assembly.RAST.CDS.408 or PP_S15_assembly.RAST.CDS.408_mRNA or PP_S15_assembly.RAST.CDS.464 or PP_S15_assembly.RAST.CDS.464_mRNA | -
rxn08842_c0: Lysophospholipase L2 (2-acylglycerophosphoethanolamine, n-C16:1) | H2O + 2-Acyl-sn-glycero-3-phosphoethanolamine hexadec-9-enoyl ⇌ H+ + Glycerophosphoethanolamine + hexadecenoate | cytosol | 3.1.1.5 | PP_S15_assembly.RAST.CDS.1330 or PP_S15_assembly.RAST.CDS.1330_mRNA or PP_S15_assembly.RAST.CDS.2328 | -
rxn08805_c0: Lysophospholipase L1 (2-acylglycerophosphoethanolamine, n-C14:1) (periplasm) | H2O + 1-Acyl-sn-glycero-3-phosphoethanolamine tetradec-7-enoyl ⇌ H+ + Glycerophosphoethanolamine + tetradecenoate | cytosol | 3.1.1.5 | PP_S15_assembly.RAST.CDS.1330 or PP_S15_assembly.RAST.CDS.1330_mRNA or PP_S15_assembly.RAST.CDS.2328 | -
rxn07948_c0: 2-acyl-glycerophospho-ethanolamine acyltransferase (n-C14:1) | ATP + tetradecenoate + 2-Acyl-sn-glycero-3-phosphoethanolamine tetradec-7-enoyl → PPi + AMP + H+ + phosphatidylethanolamine ditetradec-7-enoyl | cytosol | 2.3.1.40 | PP_S15_assembly.RAST.CDS.2161 | -
rxn07966_c0: 2-acyl-glycerophospho-glycerol acyltransferase (n-C18:1) | ATP + octadecenoate + 2-Acyl-sn-glycero-3-phosphoglycerol octadec-11-enoyl → PPi + AMP + H+ + Phosphatidylglycerol dioctadec-11-enoyl | cytosol | 2.3.1.40 | PP_S15_assembly.RAST.CDS.2161 | -
rxn07952_c0: 2-acyl-glycerophospho-ethanolamine acyltransferase (n-C18:1) | ATP + octadecenoate + 2-Acyl-sn-glycero-3-phosphoethanolamine octadec-11-enoyl → PPi + AMP + H+ + phosphatidylethanolamine dioctadec-11-enoyl | cytosol | 2.3.1.40 | PP_S15_assembly.RAST.CDS.2161 | -
rxn09448_c0: fatty-acid--CoA ligase (octadecenoate) | ATP + CoA + octadecenoate → PPi + AMP + Octadecenoyl-CoA | cytosol | - | PP_S15_assembly.RAST.CDS.1549 or PP_S15_assembly.RAST.CDS.1549_mRNA or PP_S15_assembly.RAST.CDS.170 or PP_S15_assembly.RAST.CDS.170_mRNA or PP_S15_assembly.RAST.CDS.171 or PP_S15_assembly.RAST.CDS.171_mRNA or PP_S15_assembly.RAST.CDS.2329 or PP_S15_assembly.RAST.CDS.2329_mRNA or PP_S15_assembly.RAST.CDS.2330 or PP_S15_assembly.RAST.CDS.2330_mRNA or PP_S15_assembly.RAST.CDS.276 or PP_S15_assembly.RAST.CDS.276_mRNA or PP_S15_assembly.RAST.CDS.2773 or PP_S15_assembly.RAST.CDS.2773_mRNA or PP_S15_assembly.RAST.CDS.3271 or PP_S15_assembly.RAST.CDS.3453 or PP_S15_assembly.RAST.CDS.3453_mRNA or PP_S15_assembly.RAST.CDS.383 or PP_S15_assembly.RAST.CDS.383_mRNA or PP_S15_assembly.RAST.CDS.408 or PP_S15_assembly.RAST.CDS.408_mRNA or PP_S15_assembly.RAST.CDS.464 or PP_S15_assembly.RAST.CDS.464_mRNA | -
rxn10213_c0: stearoyl-1-acylglycerol-3-phosphate O-acyltransferase | H+ + strcoa + 1-octadecanoyl-sn-glycerol 3-phosphate → CoA + 1,2-dioctadecanoyl-sn-glycerol 3-phosphate | cytosol | 2.3.1.51 | PP_S15_assembly.RAST.CDS.5534 | -
rxn08311_c0: CDP-diacylglycerol synthetase (n-C18:0) | CTP + 1,2-dioctadecanoyl-sn-glycerol 3-phosphate → PPi + H+ + CDP-1,2-dioctadecanoylglycerol | cytosol | 2.7.7.41 | PP_S15_assembly.RAST.CDS.2059 or PP_S15_assembly.RAST.CDS.2059_mRNA | -
rxn09240_c0: Sulfate adenyltransferase | H2O + ATP + GTP + Sulfate → Phosphate + PPi + GDP + H+ + APS | cytosol | - | PP_S15_assembly.RAST.CDS.1819 and (PP_S15_assembly.RAST.CDS.1818 or PP_S15_assembly.RAST.CDS.1818_mRNA) | -
rxn08172_c0: L-allo-threonine dehydrogenase | NADP + L-Allothreonine ⇌ NADPH + H+ + L-2-Amino-acetoacetate | cytosol | - | PP_S15_assembly.RAST.CDS.256 | -
rxn10126_c0: succinate dehyrdogenase | FADH2 + Ubiquinone-8 → FAD + H+ + Ubiquinol-8 | cytosol | - | (PP_S15_assembly.RAST.CDS.1040 or PP_S15_assembly.RAST.CDS.1040_mRNA) and (PP_S15_assembly.RAST.CDS.1039 or PP_S15_assembly.RAST.CDS.1039_mRNA) and (PP_S15_assembly.RAST.CDS.1041 or PP_S15_assembly.RAST.CDS.1041_mRNA) and (PP_S15_assembly.RAST.CDS.1042 or PP_S15_assembly.RAST.CDS.1042_mRNA) | -
rxn08137_c0: P1 P5 bis5 adenosylpentaphosphate nucleotidohydrolase ATP forming | H2O + Bis(5'-adenosyl) pentaphosphate ⇌ ATP + ADP | cytosol | 3.6.1.61 | PP_S15_assembly.RAST.CDS.3536 or PP_S15_assembly.RAST.CDS.3536_mRNA | -
rxn11944_c0: Methyltransferase | S-Adenosyl-L-methionine + Tetrahydropteroyltri-L-glutamate → S-Adenosyl-homocysteine + H+ + 5-Methyltetrahydropteroyltri-L-glutamate | cytosol | 2.1.1.- | PP_S15_assembly.RAST.CDS.1738 or PP_S15_assembly.RAST.CDS.1738_mRNA or PP_S15_assembly.RAST.CDS.477 or PP_S15_assembly.RAST.CDS.477_mRNA | -
rxn04016_c0: S adenosyl L methionine E prop 1 ene 1 2 3 tricarboxylate 2 O methyltransferase | S-Adenosyl-L-methionine + trans-Aconitate ⇌ S-Adenosyl-homocysteine + (E)-3-(Methoxycarbonyl)pent-2-enedioate | cytosol | 2.1.1.144 | PP_S15_assembly.RAST.CDS.2925 or PP_S15_assembly.RAST.CDS.2925_mRNA | -
rxn08296_c0: diacylglycerol kinase (n-C14:1) | ATP + 1,2-Diacyl-sn-glycerol ditetradec-7-enoyl → ADP + 1,2-ditetradec-7-enoyl-sn-glycerol 3-phosphate | cytosol | 2.7.1.107 | PP_S15_assembly.RAST.CDS.2098 or PP_S15_assembly.RAST.CDS.2098_mRNA | -
rxn08308_c0: CDP-diacylglycerol synthetase (n-C14:1) | CTP + 1,2-ditetradec-7-enoyl-sn-glycerol 3-phosphate → PPi + H+ + CDP-1,2-ditetradec-7-enoylglycerol | cytosol | 2.7.7.41 | PP_S15_assembly.RAST.CDS.2059 or PP_S15_assembly.RAST.CDS.2059_mRNA | -
rxn10254_c0: anteisoheptadecanoyl-Diacylglycerol kinase | ATP + 1,2-Dianteisoheptadecanoyl-sn-glycerol ⇌ ADP + 1,2-dianteisoheptadecanoyl-sn-glycerol 3-phosphate | cytosol | 2.7.1.107 | PP_S15_assembly.RAST.CDS.2098 or PP_S15_assembly.RAST.CDS.2098_mRNA | -
rxn10221_c0: anteisoheptadecanoyl-phosphatidate cytidylyltransferase | CTP + 1,2-dianteisoheptadecanoyl-sn-glycerol 3-phosphate → PPi + H+ + CDP-1,2-dianteisoheptadecanoylglycerol | cytosol | 2.7.7.41 | PP_S15_assembly.RAST.CDS.2059 or PP_S15_assembly.RAST.CDS.2059_mRNA | -
rxn08471_c0: FMNH2-dependent monooxygenase (sulfoacetate) | O2 + FMNH2 + Sulfoacetate → H2O + Glyoxalate + FMN + H+ + Sulfite | cytosol | - | PP_S15_assembly.RAST.CDS.3715 or PP_S15_assembly.RAST.CDS.3715_mRNA | -
rxn05401_c0: 13-methyl-3-oxo-tetra-decanoyl-ACP:NADP+ oxidoreductase | NADPH + H+ + 13-methyl-3-oxo-tetra-decanoyl-ACP ⇌ NADP + 13-methyl-3-hydroxy-tetra-decanoyl-ACP | cytosol | 1.1.1.0 | PP_S15_assembly.RAST.CDS.232 or PP_S15_assembly.RAST.CDS.232_mRNA or PP_S15_assembly.RAST.CDS.2774 or PP_S15_assembly.RAST.CDS.2774_mRNA or PP_S15_assembly.RAST.CDS.359 or PP_S15_assembly.RAST.CDS.359_mRNA | -
rxn05402_c0: 13-methyl-3-hydroxy-tetra-decanoyl-ACP hydro-lyase | 13-methyl-3-hydroxy-tetra-decanoyl-ACP ⇌ H2O + 13-methyl-trans-tetra-dec-2-enoyl-ACP | cytosol | 4.2.1.0 | PP_S15_assembly.RAST.CDS.1008 | -
rxn03264_c0: ATP L selenomethione S adenosyltransferase | H2O + ATP + Selenomethionine → Phosphate + PPi + H+ + Se-Adenosylselenomethionine | cytosol | 2.5.1.6 | PP_S15_assembly.RAST.CDS.3817 or PP_S15_assembly.RAST.CDS.3817_mRNA | -
rxn00264_c0: (S)-Malate:oxygen oxidoreductase | O2 + L-Malate → H2O2 + Oxaloacetate | cytosol | 1.1.3.3 | PP_S15_assembly.RAST.CDS.2269 or PP_S15_assembly.RAST.CDS.2269_mRNA or PP_S15_assembly.RAST.CDS.4549 or PP_S15_assembly.RAST.CDS.4549_mRNA | -
rxn05418_c0: 8-methyl-3-oxo-nonanoyl-ACP:NADP+ oxidoreductase | NADPH + H+ + 8-methyl-3-oxo-nonanoyl-ACP ⇌ NADP + 8-methyl-3-hydroxy-nonanoyl-ACP | cytosol | 1.1.1.0 | PP_S15_assembly.RAST.CDS.232 or PP_S15_assembly.RAST.CDS.232_mRNA or PP_S15_assembly.RAST.CDS.2774 or PP_S15_assembly.RAST.CDS.2774_mRNA or PP_S15_assembly.RAST.CDS.359 or PP_S15_assembly.RAST.CDS.359_mRNA | -
rxn10060_c0: NAD kinase (dTTP) | NAD + TTP → NADP + H+ + dTDP | cytosol | 2.7.1.23 | PP_S15_assembly.RAST.CDS.4232 or PP_S15_assembly.RAST.CDS.4232_mRNA | -
rxn10307_c0: palmitoyl-lipoteichoic acid synthesis (n=24), linked, N-acetylglucosamine substituted | 24 UDP-N-acetylglucosamine + Palmitoyllipoteichoic acid (n=24), linked, unsubstituted ⇌ 24 UDP + Palmitoyllipoteichoic acid (n=24), linked, N-acetyl-D-glucosamine | cytosol | 2.7.8.- | PP_S15_assembly.RAST.CDS.5086 or PP_S15_assembly.RAST.CDS.5086_mRNA | -
rxn12638_c0: methionyl aminopeptidase | H2O + gly-pro-L → Glycine + L-Proline | cytosol | - | (PP_S15_assembly.RAST.CDS.2053 or PP_S15_assembly.RAST.CDS.2053_mRNA or PP_S15_assembly.RAST.CDS.2164 or PP_S15_assembly.RAST.CDS.2164_mRNA) or (PP_S15_assembly.RAST.CDS.4448 or PP_S15_assembly.RAST.CDS.4448_mRNA) or (PP_S15_assembly.RAST.CDS.4227 or PP_S15_assembly.RAST.CDS.4227_mRNA) | -
rxn13741_c0: proline oxidase | L-Proline + Ubiquinone-8 → H+ + 1-Pyrroline-5-carboxylate + Ubiquinol-8 | cytosol | 1.5.1.2 | PP_S15_assembly.RAST.CDS.3843 | -
rxn02268_c0: (S)-2-methylbutanoyl-CoA:oxygen 2,3-oxidoreductase | O2 + 2 2-Methylbutyryl-CoA → 2 H2O + 2 Tiglyl-CoA | cytosol | 1.3.99.2 | PP_S15_assembly.RAST.CDS.4034 or PP_S15_assembly.RAST.CDS.4034_mRNA | -
rxn05248_c0: FACOAL150(anteiso) | ATP + CoA + fa4 → PPi + AMP + fa4coa | cytosol | 6.2.1.3 | PP_S15_assembly.RAST.CDS.1549 or PP_S15_assembly.RAST.CDS.1549_mRNA or PP_S15_assembly.RAST.CDS.170 or PP_S15_assembly.RAST.CDS.170_mRNA or PP_S15_assembly.RAST.CDS.171 or PP_S15_assembly.RAST.CDS.171_mRNA or PP_S15_assembly.RAST.CDS.2329 or PP_S15_assembly.RAST.CDS.2329_mRNA or PP_S15_assembly.RAST.CDS.2330 or PP_S15_assembly.RAST.CDS.2330_mRNA or PP_S15_assembly.RAST.CDS.276 or PP_S15_assembly.RAST.CDS.276_mRNA or PP_S15_assembly.RAST.CDS.2773 or PP_S15_assembly.RAST.CDS.2773_mRNA or PP_S15_assembly.RAST.CDS.3271 or PP_S15_assembly.RAST.CDS.3453 or PP_S15_assembly.RAST.CDS.3453_mRNA or PP_S15_assembly.RAST.CDS.383 or PP_S15_assembly.RAST.CDS.383_mRNA or PP_S15_assembly.RAST.CDS.408 or PP_S15_assembly.RAST.CDS.408_mRNA or PP_S15_assembly.RAST.CDS.464 or PP_S15_assembly.RAST.CDS.464_mRNA | -
rxn08078_c0: N-Acetyl-D-glucosamine(anhydrous)N-Acetylmuramyl-tetrapeptide beta -1,4-N-acetylglucosaminidase | H2O + N-Acetyl-D-glucosamine(anhydrous)N-Acetylmuramyl-tetrapeptide ⇌ N-Acetyl-D-glucosamine + 1,6-anhydrous-N-Acetylmuramyl-tetrapeptide | cytosol | - | PP_S15_assembly.RAST.CDS.4115 or PP_S15_assembly.RAST.CDS.4115_mRNA | -
rxn08124_c0: anhydrous-N-Acetylmuramyl-tetrapeptide amidase | H2O + 1,6-anhydrous-N-Acetylmuramyl-tetrapeptide ⇌ L-alanine-D-glutamate-meso-2,6-diaminoheptanedioate-D-alanine + 1,6-anhydrous-N-Acetylmuramate | cytosol | - | (PP_S15_assembly.RAST.CDS.1665 or PP_S15_assembly.RAST.CDS.4514 or PP_S15_assembly.RAST.CDS.4514_mRNA) or (PP_S15_assembly.RAST.CDS.1665 or PP_S15_assembly.RAST.CDS.3895 or PP_S15_assembly.RAST.CDS.3895_mRNA) | -
rxn09360_c0: UDP-N-acetylmuramate:L-alanyl-gamma-D-glutamyl-meso-diaminopimelate-D-alanine ligase | ATP + UDP-MurNAc + L-alanine-D-glutamate-meso-2,6-diaminoheptanedioate-D-alanine → ADP + Phosphate + H+ + UDP-N-acetylmuramoyl-L-alanyl-D-gamma-glutamyl-meso-2,6-diaminopimelate-D-alanine | cytosol | - | PP_S15_assembly.RAST.CDS.4974 or PP_S15_assembly.RAST.CDS.4974_mRNA | -
rxn09359_c0: UDP-N-acetylmuramoyl-L-alanyl-D-gamma-glutamyl-meso-2,6-diaminopimelate-D-alanine L,D-carboxypeptidase | H2O + UDP-N-acetylmuramoyl-L-alanyl-D-gamma-glutamyl-meso-2,6-diaminopimelate-D-alanine ⇌ D-Alanine + UDP-N-acetylmuramoyl-L-alanyl-D-gamma-glutamyl-meso-2-6-diaminopimelate | cytosol | - | PP_S15_assembly.RAST.CDS.3997 or PP_S15_assembly.RAST.CDS.3997_mRNA | -
rxn08893_c0: murein D,D-carboxypeptidase (murein5p4p) (periplasm) | H2O + two linked disacharide pentapeptide and tetrapeptide murein units (uncrosslinked, middle of chain) ⇌ D-Alanine + two linked disacharide tetrapeptide murein units (uncrosslinked, middle of chain) | cytosol | 3.4.16.4 | PP_S15_assembly.RAST.CDS.3993 or PP_S15_assembly.RAST.CDS.3993_mRNA or PP_S15_assembly.RAST.CDS.4159 or PP_S15_assembly.RAST.CDS.4159_mRNA | -
rxn08890_c0: murein D,D-carboxypeptidase (murein5px4p) (periplasm) | H2O + two disacharide linked murein units, pentapeptide crosslinked tetrapeptide (A2pm->D-ala) (middle of chain) ⇌ D-Alanine + two disacharide linked murein units, tetrapeptide corsslinked tetrapeptide (A2pm->D-ala) (middle of chain) | cytosol | 3.4.16.4 | PP_S15_assembly.RAST.CDS.3993 or PP_S15_assembly.RAST.CDS.3993_mRNA or PP_S15_assembly.RAST.CDS.4159 or PP_S15_assembly.RAST.CDS.4159_mRNA | -
rxn08895_c0: murein D,D-endopeptidase (murein4px4p) (periplasm) | H2O + two disacharide linked murein units, tetrapeptide corsslinked tetrapeptide (A2pm->D-ala) (middle of chain) ⇌ two linked disacharide tetrapeptide murein units (uncrosslinked, middle of chain) | cytosol | - | (PP_S15_assembly.RAST.CDS.3993 or PP_S15_assembly.RAST.CDS.3993_mRNA or PP_S15_assembly.RAST.CDS.4159 or PP_S15_assembly.RAST.CDS.4159_mRNA) or (PP_S15_assembly.RAST.CDS.4820 or PP_S15_assembly.RAST.CDS.4820_mRNA) | -
rxn08076_c0: N-Acetyl-D-glucosamine(anhydrous)N-Acetylmuramyl-tetrapeptide amidase | H2O + N-Acetyl-D-glucosamine(anhydrous)N-Acetylmuramyl-tetrapeptide ⇌ L-alanine-D-glutamate-meso-2,6-diaminoheptanedioate-D-alanine + N-Acetyl-D-glucosamine(anhydrous)N-Acetylmuramic acid | cytosol | - | (PP_S15_assembly.RAST.CDS.1665 or PP_S15_assembly.RAST.CDS.4514 or PP_S15_assembly.RAST.CDS.4514_mRNA) or (PP_S15_assembly.RAST.CDS.1665 or PP_S15_assembly.RAST.CDS.3895 or PP_S15_assembly.RAST.CDS.3895_mRNA) | -
rxn08073_c0: N-Acetyl-D-glucosamine(anhydrous)N-Acetylmuramyl-tripeptide amidase | H2O + N-Acetyl-D-glucosamine(anhydrous)N-Acetylmuramyl-tripeptide ⇌ L-alanine-D-glutamate-meso-2,6-diaminoheptanedioate + N-Acetyl-D-glucosamine(anhydrous)N-Acetylmuramic acid | cytosol | - | (PP_S15_assembly.RAST.CDS.1665 or PP_S15_assembly.RAST.CDS.4514 or PP_S15_assembly.RAST.CDS.4514_mRNA) or (PP_S15_assembly.RAST.CDS.1665 or PP_S15_assembly.RAST.CDS.3895 or PP_S15_assembly.RAST.CDS.3895_mRNA) | -
rxn08123_c0: anhydrous-N-Acetylmuramyl-tripeptide amidase | H2O + 1,6-anhydrous-N-Acetylmuramyl-tripeptide ⇌ L-alanine-D-glutamate-meso-2,6-diaminoheptanedioate + 1,6-anhydrous-N-Acetylmuramate | cytosol | - | (PP_S15_assembly.RAST.CDS.1665 or PP_S15_assembly.RAST.CDS.4514 or PP_S15_assembly.RAST.CDS.4514_mRNA) or (PP_S15_assembly.RAST.CDS.1665 or PP_S15_assembly.RAST.CDS.3895 or PP_S15_assembly.RAST.CDS.3895_mRNA) | -
rxn08136_c0: 1,6-anhydrous-N-Acetylmuramate kinase | H2O + ATP + 1,6-anhydrous-N-Acetylmuramate → ADP + MurNAc 6-phosphate | cytosol | - | (PP_S15_assembly.RAST.CDS.3502 or PP_S15_assembly.RAST.CDS.3502_mRNA) or PP_S15_assembly.RAST.CDS.3502 | -
rxn07981_c0: 3-hydroxyacyl-[acyl-carrier-protein] dehydratase (n-C4:0) | (R)-3-Hydroxyacyl-[acyl-carrier protein] ⇌ H2O + But-2-enoyl-[acyl-carrier protein] | cytosol | 4.2.1.58 | PP_S15_assembly.RAST.CDS.1008 | -
rxn08792_c0: lactate oxidation | L-Lactate + Ubiquinone-8 → Pyruvate + Ubiquinol-8 | cytosol | 1.1.2.3 | (PP_S15_assembly.RAST.CDS.5219 or PP_S15_assembly.RAST.CDS.5219_mRNA or PP_S15_assembly.RAST.CDS.632 or PP_S15_assembly.RAST.CDS.632_mRNA) or (PP_S15_assembly.RAST.CDS.5219 or PP_S15_assembly.RAST.CDS.632) | -
rxn10256_c0: isopentadecanoyl-Diacylglycerol kinase | ATP + 1,2-Diisopentadecanoyl-sn-glycerol ⇌ ADP + 1,2-diisopentadecanoyl-sn-glycerol 3-phosphate | cytosol | 2.7.1.107 | PP_S15_assembly.RAST.CDS.2098 or PP_S15_assembly.RAST.CDS.2098_mRNA | -
rxn10223_c0: isopentadecanoyl-phosphatidate cytidylyltransferase | CTP + 1,2-diisopentadecanoyl-sn-glycerol 3-phosphate → PPi + H+ + CDP-1,2-diisopentadecanoylglycerol | cytosol | 2.7.7.41 | PP_S15_assembly.RAST.CDS.2059 or PP_S15_assembly.RAST.CDS.2059_mRNA | -
rxn08708_c0: LPS heptose kinase I (LPS core synthesis) | ATP + heptosyl-heptosyl-kdo2-lipidA → ADP + 4 H+ + phospho-heptosyl-heptosyl-kdo2-lipidA | cytosol | - | PP_S15_assembly.RAST.CDS.3595 or PP_S15_assembly.RAST.CDS.3595_mRNA | -
rxn10314_c0: anteisopentadecanoyl-lipoteichoic acid synthesis (n=24), linked, N-acetylglucosamine substituted | 24 UDP-N-acetylglucosamine + Anteisopentadecanoyllipoteichoic acid (n=24), linked, unsubstituted ⇌ 24 UDP + Anteisopentadecanoyllipoteichoic acid (n=24), linked, N-acetyl-D-glucosamine | cytosol | 2.7.8.- | PP_S15_assembly.RAST.CDS.5086 or PP_S15_assembly.RAST.CDS.5086_mRNA | -
rxn08297_c0: diacylglycerol kinase (n-C16:0) | ATP + 1,2-Diacyl-sn-glycerol dihexadecanoyl → ADP + 1,2-dihexadecanoyl-sn-glycerol 3-phosphate | cytosol | 2.7.1.107 | PP_S15_assembly.RAST.CDS.2098 or PP_S15_assembly.RAST.CDS.2098_mRNA | -
rxn08309_c0: CDP-diacylglycerol synthetase (n-C16:0) | CTP + 1,2-dihexadecanoyl-sn-glycerol 3-phosphate → PPi + H+ + CDP-1,2-dihexadecanoylglycerol | cytosol | 2.7.7.41 | PP_S15_assembly.RAST.CDS.2059 or PP_S15_assembly.RAST.CDS.2059_mRNA | -
rxn05410_c0: 4-methyl-3-oxo-pentanoyl-ACP:NADP+ oxidoreductase | NADPH + H+ + 4-methyl-3-oxo-pentanoyl-ACP ⇌ NADP + 4-methyl-3-hydroxy-pentanoyl-ACP | cytosol | 1.1.1.0 | PP_S15_assembly.RAST.CDS.232 or PP_S15_assembly.RAST.CDS.232_mRNA or PP_S15_assembly.RAST.CDS.2774 or PP_S15_assembly.RAST.CDS.2774_mRNA or PP_S15_assembly.RAST.CDS.359 or PP_S15_assembly.RAST.CDS.359_mRNA | -
rxn05422_c0: 10-methyl-3-oxo-undecanoyl-ACP:NADP+ oxidoreductase | NADPH + H+ + 10-methyl-3-oxo-undecanoyl-ACP ⇌ NADP + 10-methyl-3-hydroxy-undecanoyl-ACP | cytosol | 1.1.1.0 | PP_S15_assembly.RAST.CDS.232 or PP_S15_assembly.RAST.CDS.232_mRNA or PP_S15_assembly.RAST.CDS.2774 or PP_S15_assembly.RAST.CDS.2774_mRNA or PP_S15_assembly.RAST.CDS.359 or PP_S15_assembly.RAST.CDS.359_mRNA | -
rxn05385_c0: 5-methyl-3-oxo-hexanoyl-ACP:NADP+ oxidoreductase | NADPH + H+ + 5-methyl-3-oxo-hexanoyl-ACP ⇌ NADP + 5-methyl-3-hydroxy-hexanoyl-ACP | cytosol | 1.1.1.0 | PP_S15_assembly.RAST.CDS.232 or PP_S15_assembly.RAST.CDS.232_mRNA or PP_S15_assembly.RAST.CDS.2774 or PP_S15_assembly.RAST.CDS.2774_mRNA or PP_S15_assembly.RAST.CDS.359 or PP_S15_assembly.RAST.CDS.359_mRNA | -
rxn05386_c0: 5-methyl-3-hydroxy-hexanoyl-ACP hydro-lyase | 5-methyl-3-hydroxy-hexanoyl-ACP ⇌ H2O + 5-methyl-trans-hex-2-enoyl-ACP | cytosol | 4.2.1.0 | PP_S15_assembly.RAST.CDS.1008 or (PP_S15_assembly.RAST.CDS.2065 or PP_S15_assembly.RAST.CDS.2065_mRNA) | -
rxn03406_c0: Undecaprenyl-diphospho-N-acetylmuramoyl-(N-acetylglucosamine)- | ATP + NH3 + Undecaprenyl-diphospho-N-acetylmuramoyl-(N-acetylglucosamine)-L-alanyl-D-glutamyl-L-lysyl-D-alanyl-D-alanine → ADP + Phosphate + H+ + Undecaprenyl-diphospho-N-acetylmuramoyl-(N-acetylglucosamine)-L-alanyl-D-glutaminyl-L-lysyl-D-alanyl-D-alanine | cytosol | 6.3.1.2 | PP_S15_assembly.RAST.CDS.1201 or PP_S15_assembly.RAST.CDS.1201_mRNA | -
rxn09562_c0: guanylate kinase (GMP:dATP) | H+ + dATP + GMP ⇌ GDP + dADP | cytosol | - | PP_S15_assembly.RAST.CDS.1466 or PP_S15_assembly.RAST.CDS.1466_mRNA | -
rxn10011_c0: acyl-CoA dehydrogenase (octanoyl-CoA) | NADH + H+ + (2E)-Octenoyl-CoA → NAD + Octanoyl-CoA | cytosol | - | PP_S15_assembly.RAST.CDS.4034 or PP_S15_assembly.RAST.CDS.4034_mRNA | -
rxn07976_c0: 3-hydroxyacyl-[acyl-carrier-protein] dehydratase (n-C12:1) | (R)-3-hydroxy-cis-dodec-5-enoyl-[acyl-carrier protein] ⇌ H2O + trans-3-cis-5-dodecenoyl-[acyl-carrier protein] | cytosol | 4.2.1.61 | PP_S15_assembly.RAST.CDS.1008 or (PP_S15_assembly.RAST.CDS.2065 or PP_S15_assembly.RAST.CDS.2065_mRNA) | -
rxn08954_c0: 3-deoxy-D-manno-octulosonic acid transferase III (LPS core biosynthesis) | CMP-KDO + phospho-heptosyl-phospho-heptosyl-heptosyl-kdo2-lipidA ⇌ CMP + H+ + kdo-phospho-heptosyl-phospho-heptosyl-heptosyl-kdo2-lipidA | cytosol | - | PP_S15_assembly.RAST.CDS.3454 or PP_S15_assembly.RAST.CDS.3454_mRNA | -
rxn07980_c0: 3-hydroxyacyl-[acyl-carrier-protein] dehydratase (n-C18:1) | (R)-3-hydroxy-cis-vacc-11-enoyl-[acyl-carrier protein] ⇌ H2O + trans-3-cis-11-vacceoyl-[acyl-carrier protein] | cytosol | 4.2.1.61 | PP_S15_assembly.RAST.CDS.1008 | -
rxn08618_c0: glucosyltransferase I (LPS core synthesis) | UDP-glucose + inner core oligosaccharide lipid A ⇌ UDP + 4 H+ + glucosyl-inner core oligosaccharide lipid A | cytosol | - | PP_S15_assembly.RAST.CDS.3596 or PP_S15_assembly.RAST.CDS.3596_mRNA | -
rxn05389_c0: 7-methyl-3-oxo-octanoyl-ACP:NADP+ oxidoreductase | NADPH + H+ + 7-methyl-3-oxo-octanoyl-ACP ⇌ NADP + 7-methyl-3-hydroxy-octanoyl-ACP | cytosol | 1.1.1.0 | PP_S15_assembly.RAST.CDS.232 or PP_S15_assembly.RAST.CDS.232_mRNA or PP_S15_assembly.RAST.CDS.2774 or PP_S15_assembly.RAST.CDS.2774_mRNA or PP_S15_assembly.RAST.CDS.359 or PP_S15_assembly.RAST.CDS.359_mRNA | -
rxn05390_c0: 7-methyl-3-hydroxy-octanoyl-ACP hydro-lyase | 7-methyl-3-hydroxy-octanoyl-ACP ⇌ H2O + 7-methyl-trans-oct-2-enoyl-ACP | cytosol | 4.2.1.0 | PP_S15_assembly.RAST.CDS.1008 or (PP_S15_assembly.RAST.CDS.2065 or PP_S15_assembly.RAST.CDS.2065_mRNA) | -
rxn12643_c0: aminopeptidase | H2O + Ala-Leu → L-Alanine + L-Leucine | cytosol | 3.4.13.18 | (PP_S15_assembly.RAST.CDS.2053 or PP_S15_assembly.RAST.CDS.2053_mRNA or PP_S15_assembly.RAST.CDS.2164 or PP_S15_assembly.RAST.CDS.2164_mRNA) or (PP_S15_assembly.RAST.CDS.4448 or PP_S15_assembly.RAST.CDS.4448_mRNA) or (PP_S15_assembly.RAST.CDS.4227 or PP_S15_assembly.RAST.CDS.4227_mRNA) | -
rxn10014_c0: acyl-CoA dehydrogenase (tetradecanoyl-CoA) | NADH + H+ + (2E)-Tetradecenoyl-CoA → NAD + Myristoyl-CoA | cytosol | - | PP_S15_assembly.RAST.CDS.4034 or PP_S15_assembly.RAST.CDS.4034_mRNA | -
rxn05251_c0: FACOAL170(anteiso) | ATP + CoA + fa12 → PPi + AMP + fa12coa | cytosol | 6.2.1.3 | PP_S15_assembly.RAST.CDS.1549 or PP_S15_assembly.RAST.CDS.1549_mRNA or PP_S15_assembly.RAST.CDS.170 or PP_S15_assembly.RAST.CDS.170_mRNA or PP_S15_assembly.RAST.CDS.171 or PP_S15_assembly.RAST.CDS.171_mRNA or PP_S15_assembly.RAST.CDS.2329 or PP_S15_assembly.RAST.CDS.2329_mRNA or PP_S15_assembly.RAST.CDS.2330 or PP_S15_assembly.RAST.CDS.2330_mRNA or PP_S15_assembly.RAST.CDS.276 or PP_S15_assembly.RAST.CDS.276_mRNA or PP_S15_assembly.RAST.CDS.2773 or PP_S15_assembly.RAST.CDS.2773_mRNA or PP_S15_assembly.RAST.CDS.3271 or PP_S15_assembly.RAST.CDS.3453 or PP_S15_assembly.RAST.CDS.3453_mRNA or PP_S15_assembly.RAST.CDS.383 or PP_S15_assembly.RAST.CDS.383_mRNA or PP_S15_assembly.RAST.CDS.408 or PP_S15_assembly.RAST.CDS.408_mRNA or PP_S15_assembly.RAST.CDS.464 or PP_S15_assembly.RAST.CDS.464_mRNA | -
rxn08442_c0: fatty-acid-CoA thioesterase (tetradecenoate) | H2O + Tetradecenoyl-CoA → CoA + 2 H+ + tetradecenoate | cytosol | - | PP_S15_assembly.RAST.CDS.2771 or PP_S15_assembly.RAST.CDS.2771_mRNA or PP_S15_assembly.RAST.CDS.5171 or PP_S15_assembly.RAST.CDS.5171_mRNA | -
rxn05430_c0: 14-methyl-3-oxo-pentadecanoyl-ACP:NADP+ oxidoreductase | NADPH + H+ + 14-methyl-3-oxo-pentadecanoyl-ACP ⇌ NADP + 14-methyl-3-hydroxy-pentadecanoyl-ACP | cytosol | 1.1.1.0 | PP_S15_assembly.RAST.CDS.232 or PP_S15_assembly.RAST.CDS.232_mRNA or PP_S15_assembly.RAST.CDS.2774 or PP_S15_assembly.RAST.CDS.2774_mRNA or PP_S15_assembly.RAST.CDS.359 or PP_S15_assembly.RAST.CDS.359_mRNA | -
rxn07978_c0: 3-hydroxyacyl-[acyl-carrier-protein] dehydratase (n-C16:1) | (R)-3-hydroxy-cis-palm-9-eoyl-[acyl-carrier protein] ⇌ H2O + trans-3-cis-9-palmitoleoyl-[acyl-carrier protein] | cytosol | 4.2.1.61 | PP_S15_assembly.RAST.CDS.1008 | -
rxn09176_c0: polyphosphate kinase | ATP + Phosphate → ADP + PPi | cytosol | 2.7.4.1 | PP_S15_assembly.RAST.CDS.1389 or PP_S15_assembly.RAST.CDS.1389_mRNA | -
rxn03269_c0: dTDP-6-deoxy-L-mannose:NADP+ 4-oxidoreductase | NADP + GDP-L-rhamnose ⇌ NADPH + H+ + GDP-4-oxo-L-rhamnose | cytosol | 1.1.1.133 | PP_S15_assembly.RAST.CDS.4921 or PP_S15_assembly.RAST.CDS.4921_mRNA or PP_S15_assembly.RAST.CDS.5082 or PP_S15_assembly.RAST.CDS.5082_mRNA | -
rxn05364_c0: 6-methyl-3-oxo-octanoyl-ACP:NADP+ oxidoreductase | NADPH + H+ + 6-methyl-3-oxo-octanoyl-ACP ⇌ NADP + 6-methyl-3-hydroxy-octanoyl-ACP | cytosol | 1.1.1.0 | PP_S15_assembly.RAST.CDS.232 or PP_S15_assembly.RAST.CDS.232_mRNA or PP_S15_assembly.RAST.CDS.2774 or PP_S15_assembly.RAST.CDS.2774_mRNA or PP_S15_assembly.RAST.CDS.359 or PP_S15_assembly.RAST.CDS.359_mRNA | -
rxn05365_c0: 6-methyl-3-hydroxy-octanoyl-ACP hydro-lyase | 6-methyl-3-hydroxy-octanoyl-ACP ⇌ H2O + 6-methyl-trans-oct-2-enoyl-ACP | cytosol | 4.2.1.0 | PP_S15_assembly.RAST.CDS.1008 | -
rxn05376_c0: 12-methyl-3-oxo-tetra-decanoyl-ACP:NADP+ oxidoreductase | NADPH + H+ + 12-methyl-3-oxo-tetra-decanoyl-ACP ⇌ NADP + 12-methyl-3-hydroxy-tetra-decanoyl-ACP | cytosol | 1.1.1.0 | PP_S15_assembly.RAST.CDS.232 or PP_S15_assembly.RAST.CDS.232_mRNA or PP_S15_assembly.RAST.CDS.2774 or PP_S15_assembly.RAST.CDS.2774_mRNA or PP_S15_assembly.RAST.CDS.359 or PP_S15_assembly.RAST.CDS.359_mRNA | -
rxn05377_c0: 12-methyl-3-hydroxy-tetra-decanoyl-ACP hydro-lyase | 12-methyl-3-hydroxy-tetra-decanoyl-ACP ⇌ H2O + 12-methyl-trans-tetra-dec-2-enoyl-ACP | cytosol | 4.2.1.0 | PP_S15_assembly.RAST.CDS.1008 | -
rxn10258_c0: isohexadecanoyl-Diacylglycerol kinase | ATP + 1,2-Diisohexadecanoyl-sn-glycerol → ADP + 1,2-diisohexadecanoyl-sn-glycerol 3-phosphate | cytosol | 2.7.1.107 | PP_S15_assembly.RAST.CDS.2098 or PP_S15_assembly.RAST.CDS.2098_mRNA | -
rxn10225_c0: isohexadecanoyl-phosphatidate cytidylyltransferase | CTP + 1,2-diisohexadecanoyl-sn-glycerol 3-phosphate → PPi + H+ + CDP-1,2-diisohexadecanoylglycerol | cytosol | 2.7.7.41 | PP_S15_assembly.RAST.CDS.2059 or PP_S15_assembly.RAST.CDS.2059_mRNA | -
rxn08847_c0: Lysophospholipase L2 (2-acylglycerophosphoglycerol, n-C14:1) | H2O + 2-Acyl-sn-glycero-3-phosphoglycerol tetradec-7-enoyl → H+ + Glycerophosphoglycerol + tetradecenoate | cytosol | 3.1.1.5 | PP_S15_assembly.RAST.CDS.1330 or PP_S15_assembly.RAST.CDS.1330_mRNA or PP_S15_assembly.RAST.CDS.2328 | -
rxn08299_c0: diacylglycerol kinase (n-C18:0) | ATP + 1,2-Diacyl-sn-glycerol dioctadecanoyl → ADP + 1,2-dioctadecanoyl-sn-glycerol 3-phosphate | cytosol | 2.7.1.107 | PP_S15_assembly.RAST.CDS.2098 or PP_S15_assembly.RAST.CDS.2098_mRNA | -
rxn05380_c0: 14-methyl-3-oxo-hexa-decanoyl-ACP:NADP+ oxidoreductase | NADPH + H+ + 14-methyl-3-oxo-hexa-decanoyl-ACP ⇌ NADP + 14-methyl-3-hydroxy-hexa-decanoyl-ACP | cytosol | 1.1.1.0 | PP_S15_assembly.RAST.CDS.232 or PP_S15_assembly.RAST.CDS.232_mRNA or PP_S15_assembly.RAST.CDS.2774 or PP_S15_assembly.RAST.CDS.2774_mRNA or PP_S15_assembly.RAST.CDS.359 or PP_S15_assembly.RAST.CDS.359_mRNA | -
rxn05381_c0: 14-methyl-3-hydroxy-hexa-decanoyl-ACP hydro-lyase | 14-methyl-3-hydroxy-hexa-decanoyl-ACP ⇌ H2O + 14-methyl-trans-hexa-dec-2-enoyl-ACP | cytosol | 4.2.1.0 | PP_S15_assembly.RAST.CDS.1008 or (PP_S15_assembly.RAST.CDS.2065 or PP_S15_assembly.RAST.CDS.2065_mRNA) | -
rxn05732_c0: acyl-CoA dehydrogenase (hexadecanoyl-CoA) | NADH + H+ + (2E)-Hexadecenoyl-CoA → NAD + Palmitoyl-CoA | cytosol | - | PP_S15_assembly.RAST.CDS.4034 or PP_S15_assembly.RAST.CDS.4034_mRNA | -
rxn00066_c0: NADH:hydrogen-peroxide oxidoreductase | NADH + H2O2 + H+ → 2 H2O + NAD | cytosol | 1.11.1.1 | PP_S15_assembly.RAST.CDS.3010 and (PP_S15_assembly.RAST.CDS.3010 or PP_S15_assembly.RAST.CDS.3010_mRNA) and (PP_S15_assembly.RAST.CDS.3011 or PP_S15_assembly.RAST.CDS.3011_mRNA) | -
rxn08470_c0: FMNH2-dependent monooxygenase (butanesulfonate) | O2 + FMNH2 + butanesulfonate → H2O + FMN + H+ + Sulfite + Butanal | cytosol | 1.14.14.5 | PP_S15_assembly.RAST.CDS.3715 or PP_S15_assembly.RAST.CDS.3715_mRNA | -
rxn10012_c0: acyl-CoA dehydrogenase (decanoyl-CoA) | NADH + H+ + (2E)-Decenoyl-CoA → NAD + Decanoyl-CoA | cytosol | - | PP_S15_assembly.RAST.CDS.4034 or PP_S15_assembly.RAST.CDS.4034_mRNA | -
rxn05397_c0: 11-methyl-3-oxo-dodecanoyl-ACP:NADP+ oxidoreductase | NADPH + H+ + 11-methyl-3-oxo-dodecanoyl-ACP ⇌ NADP + 11-methyl-3-hydroxy-dodecanoyl-ACP | cytosol | 1.1.1.0 | PP_S15_assembly.RAST.CDS.232 or PP_S15_assembly.RAST.CDS.232_mRNA or PP_S15_assembly.RAST.CDS.2774 or PP_S15_assembly.RAST.CDS.2774_mRNA or PP_S15_assembly.RAST.CDS.359 or PP_S15_assembly.RAST.CDS.359_mRNA | -
rxn05398_c0: 11-methyl-3-hydroxy-dodecanoyl-ACP hydro-lyase | 11-methyl-3-hydroxy-dodecanoyl-ACP ⇌ H2O + 11-methyl-trans-dodec-2-enoyl-ACP | cytosol | 4.2.1.0 | PP_S15_assembly.RAST.CDS.1008 or (PP_S15_assembly.RAST.CDS.2065 or PP_S15_assembly.RAST.CDS.2065_mRNA) | -
rxn05405_c0: 15-methyl-3-oxo-hexa-decanoyl-ACP:NADP+ oxidoreductase | NADPH + H+ + 15-methyl-3-oxo-hexa-decanoyl-ACP ⇌ NADP + 15-methyl-3-hydroxy-hexa-decanoyl-ACP | cytosol | 1.1.1.0 | PP_S15_assembly.RAST.CDS.232 or PP_S15_assembly.RAST.CDS.232_mRNA or PP_S15_assembly.RAST.CDS.2774 or PP_S15_assembly.RAST.CDS.2774_mRNA or PP_S15_assembly.RAST.CDS.359 or PP_S15_assembly.RAST.CDS.359_mRNA | -
rxn05406_c0: 15-methyl-3-hydroxy-hexa-decanoyl-ACP hydro-lyase | 15-methyl-3-hydroxy-hexa-decanoyl-ACP ⇌ H2O + 15-methyl-trans-hexa-dec-2-enoyl-ACP | cytosol | 4.2.1.0 | PP_S15_assembly.RAST.CDS.1008 or (PP_S15_assembly.RAST.CDS.2065 or PP_S15_assembly.RAST.CDS.2065_mRNA) | -
rxn10253_c0: isoheptadecanoyl-Diacylglycerol kinase | ATP + 1,2-Diisoheptadecanoyl-sn-glycerol ⇌ ADP + 1,2-diisoheptadecanoyl-sn-glycerol 3-phosphate | cytosol | 2.7.1.107 | PP_S15_assembly.RAST.CDS.2098 or PP_S15_assembly.RAST.CDS.2098_mRNA | -
rxn10220_c0: isoheptadecanoyl-phosphatidate cytidylyltransferase | CTP + 1,2-diisoheptadecanoyl-sn-glycerol 3-phosphate → PPi + H+ + CDP-1,2-diisoheptadecanoylglycerol | cytosol | 2.7.7.41 | PP_S15_assembly.RAST.CDS.2059 or PP_S15_assembly.RAST.CDS.2059_mRNA | -